Caprolactam degradation in Streptococcus parasanguinis (strain ATCC 15912 / DSM 6778 / CIP 104372 / LMG 14537)
Subsystem of Path2Models BMID000000140679, a genome-scale metabolic model of Streptococcus parasanguinis (strain ATCC 15912 / DSM 6778 / CIP 104372 / LMG 14537). It holds 1 reaction.
The model assigns no subsystems; reactions are grouped by the KEGG pathway of their KEGG reaction, so a group may be only a fragment of its pathway. Arrows are two-way because the pipeline did not curate directions.

reaction | equation | compartment | EC | gene rule | PMID
MNXR60328_i: (S)-3-hydroxyacyl-CoA:NAD+ oxidoreductase | H(+) + NADH(2-) + 3-oxoadipyl-CoA(5-) <-> 3-hydroxyadipyl-CoA + NAD(+) | intracellular | 1.1.1.157, 1.1.1.35 | - | -